# Glycolysis / Gluconeogenesis - Streptococcus pneumoniae OXC141 (serotype 3)
KEGG pathway snx00010
Organism: Streptococcus pneumoniae OXC141 (serotype 3) (Prokaryotes > Bacteria > Bacilli > Streptococcus)
Projected from a reference pathway through KEGG orthologs, so not all of it need apply to this organism.
Class: Metabolism > Carbohydrate metabolism

Glycolysis is the process of converting glucose into pyruvate and generating small amounts of ATP (energy) and NADH (reducing power). It is a central pathway that produces important precursor metabolites: six-carbon compounds of glucose-6P and fructose-6P and three-carbon compounds of glycerone-P, glyceraldehyde-3P, glycerate-3P, phosphoenolpyruvate, and pyruvate. Acetyl-CoA, another important precursor metabolite, is produced by oxidative decarboxylation of pyruvate. When the enzyme genes of this pathway are examined in completely sequenced genomes, the reaction steps of three-carbon compounds from glycerone-P to pyruvate form a conserved core module, which is found in almost all organisms and which sometimes contains operon structures in bacterial genomes. Gluconeogenesis is a synthesis pathway of glucose from noncarbohydrate precursors. It is essentially a reversal of glycolysis with minor variations of alternative paths.

Glycolysis (Embden-Meyerhof pathway), glucose => pyruvate (module M00001, complete in this genome):
Step 1: alpha-D-Glucose => alpha-D-Glucose 6-phosphate. ATP + alpha-D-Glucose <=> ADP + alpha-D-Glucose 6-phosphate (R01786, EC 2.7.1.2). Catalysed by glucokinase: glkA (SPNOXC06130).
Step 2: alpha-D-Glucose 6-phosphate <=> D-Fructose 6-phosphate (R13199, EC 5.3.1.9). Catalysed by glucose-6-phosphate isomerase: pgi (SPNOXC18250).
Step 3: D-Fructose 6-phosphate => D-Fructose 1,6-bisphosphate. ATP + D-Fructose 6-phosphate <=> ADP + D-Fructose 1,6-bisphosphate (R00756, EC 2.7.1.11). Catalysed by 6-phosphofructokinase 1: pfk (SPNOXC08040).
Step 4: D-Fructose 1,6-bisphosphate <=> Glycerone phosphate + D-Glyceraldehyde 3-phosphate (R01068, EC 4.1.2.13). Catalysed by fructose-bisphosphate aldolase, class II: fba (SPNOXC05520).
Step 5: Glycerone phosphate <=> D-Glyceraldehyde 3-phosphate. D-Glyceraldehyde 3-phosphate <=> Glycerone phosphate (R01015, EC 5.3.1.1). Catalysed by triosephosphate isomerase (TIM): tpi (SPNOXC13830).
Step 6: D-Glyceraldehyde 3-phosphate <=> 3-Phospho-D-glyceroyl phosphate. D-Glyceraldehyde 3-phosphate + Orthophosphate + NAD+ <=> 3-Phospho-D-glyceroyl phosphate + NADH + H+ (R01061, EC 1.2.1.12). Catalysed by glyceraldehyde 3-phosphate dehydrogenase (phosphorylating): plr (SPNOXC17710).
Step 7: 3-Phospho-D-glyceroyl phosphate <=> 3-Phospho-D-glycerate. ATP + 3-Phospho-D-glycerate <=> ADP + 3-Phospho-D-glyceroyl phosphate (R01512, EC 2.7.2.3). Catalysed by phosphoglycerate kinase: pgk (SPNOXC04630).
Step 8: 3-Phospho-D-glycerate <=> 2-Phospho-D-glycerate. 2-Phospho-D-glycerate <=> 3-Phospho-D-glycerate (R01518, EC 5.4.2.11). Catalysed by 2,3-bisphosphoglycerate-dependent phosphoglycerate mutase: gpmA (SPNOXC14540).
Step 9: 2-Phospho-D-glycerate <=> Phosphoenolpyruvate. 2-Phospho-D-glycerate <=> Phosphoenolpyruvate + H2O (R00658, EC 4.2.1.11). Catalysed by enolase 1/2/3: SPNOXC09570, eno (SPNOXC10330).
Step 10: Phosphoenolpyruvate => Pyruvate. ATP + Pyruvate <=> ADP + Phosphoenolpyruvate (R00200, EC 2.7.1.40). Catalysed by pyruvate kinase: pyk (SPNOXC08050).

Pyruvate oxidation, pyruvate => acetyl-CoA (module M00307, complete in this genome):
Step 1: Pyruvate + Thiamin diphosphate => 2-(alpha-Hydroxyethyl)thiamine diphosphate. Pyruvate + Thiamin diphosphate <=> 2-(alpha-Hydroxyethyl)thiamine diphosphate + CO2 (R00014, EC 1.2.4.1). Catalysed by pyruvate dehydrogenase E1 component subunit alpha: pdhA (SPNOXC10480); pyruvate dehydrogenase E1 component subunit beta: pdhB (SPNOXC10470).
Step 2: 2-(alpha-Hydroxyethyl)thiamine diphosphate + Enzyme N6-(lipoyl)lysine <=> [Dihydrolipoyllysine-residue acetyltransferase] S-acetyldihydrolipoyllysine + Thiamin diphosphate (R03270, EC 1.2.4.1). Catalysed by pyruvate dehydrogenase E1 component subunit alpha: pdhA; pyruvate dehydrogenase E1 component subunit beta: pdhB.
Step 3: [Dihydrolipoyllysine-residue acetyltransferase] S-acetyldihydrolipoyllysine <=> Acetyl-CoA + Enzyme N6-(dihydrolipoyl)lysine. Acetyl-CoA + Enzyme N6-(dihydrolipoyl)lysine <=> CoA + [Dihydrolipoyllysine-residue acetyltransferase] S-acetyldihydrolipoyllysine (R02569, EC 2.3.1.12). Catalysed by pyruvate dehydrogenase E2 component (dihydrolipoyllysine-residue acetyltransferase): acoC (SPNOXC10460).
Alternative to steps 1-3: Pyruvate => Acetyl-CoA. Pyruvate + CoA + NAD+ <=> Acetyl-CoA + CO2 + NADH + H+ (R00209, EC 1.2.1.104). Catalysed by pyruvate dehydrogenase E1 component subunit alpha: pdhA; pyruvate dehydrogenase E1 component subunit beta: pdhB; dihydrolipoyl dehydrogenase: acoL (SPNOXC10450); pyruvate dehydrogenase E2 component (dihydrolipoyllysine-residue acetyltransferase): acoC.
Step 4: Enzyme N6-(dihydrolipoyl)lysine <=> Enzyme N6-(lipoyl)lysine. Enzyme N6-(dihydrolipoyl)lysine + NAD+ <=> Enzyme N6-(lipoyl)lysine + NADH + H+ (R07618, EC 1.8.1.4). Catalysed by dihydrolipoyl dehydrogenase: acoL.

Further reactions:
alpha-D-Glucose <=> beta-D-Glucose (R01602, EC 5.1.3.3). Catalysed by aldose 1-epimerase: SPNOXC01030.
beta-D-Glucose => beta-D-Glucose 6-phosphate. ATP + beta-D-Glucose <=> ADP + beta-D-Glucose 6-phosphate (R01600, EC 2.7.1.2). Catalysed by glucokinase: glkA.
alpha-D-Glucose 6-phosphate <=> beta-D-Glucose 6-phosphate (R02739, EC 5.3.1.9). Catalysed by glucose-6-phosphate isomerase: pgi.
alpha-D-Glucose 6-phosphate <=> beta-D-Fructose 6-phosphate (R02740, EC 5.3.1.9). Catalysed by glucose-6-phosphate isomerase: pgi.
D-Glyceraldehyde 3-phosphate => 3-Phospho-D-glycerate. D-Glyceraldehyde 3-phosphate + NADP+ + H2O <=> 3-Phospho-D-glycerate + NADPH + H+ (R01058, EC 1.2.1.9). Catalysed by glyceraldehyde-3-phosphate dehydrogenase (NADP+): gapN (SPNOXC10250).
(S)-Lactate <=> Pyruvate. (S)-Lactate + NAD+ <=> Pyruvate + NADH + H+ (R00703, EC 1.1.1.27). Catalysed by L-lactate dehydrogenase: ldh (SPNOXC10910).
Ethanol <=> Acetaldehyde. Ethanol + NAD+ <=> Acetaldehyde + NADH + H+ (R00754, EC 1.1.1.1). Catalysed by acetaldehyde dehydrogenase / alcohol dehydrogenase: adhE (SPNOXC17830); alcohol dehydrogenase, propanol-preferring: adhP (SPNOXC03030).
D-Glucose 1-phosphate <=> alpha-D-Glucose 6-phosphate (R00959, EC 5.4.2.2). Catalysed by phosphoglucomutase: pgm (SPNOXC03620), pgmA (SPNOXC13110).
D-Glucose => alpha-D-Glucose 6-phosphate. Protein N(pi)-phospho-L-histidine + D-Glucose <=> Protein histidine + alpha-D-Glucose 6-phosphate (R02738, EC 2.7.1.199). Catalysed by glucose PTS system EIICB or EIICBA component: SPNOXC14800.
Salicin 6-phosphate => beta-D-Glucose 6-phosphate. Salicin 6-phosphate + H2O <=> Salicyl alcohol + beta-D-Glucose 6-phosphate (R05134, EC 3.2.1.86). Catalysed by 6-phospho-beta-glucosidase: SPNOXC02850, SPNOXC03150, SPNOXC05290, SPNOXC17790.
Arbutin 6-phosphate => beta-D-Glucose 6-phosphate. Arbutin 6-phosphate + H2O <=> Hydroquinone + beta-D-Glucose 6-phosphate (R05133, EC 3.2.1.86). Catalysed by 6-phospho-beta-glucosidase: SPNOXC02850, SPNOXC03150, SPNOXC05290, SPNOXC17790.

Compounds on the reference map, across all species:
Pyruvate; Acetyl-CoA; D-Glucose; Acetate; Oxaloacetate; Thiamin diphosphate; Phosphoenolpyruvate; Acetaldehyde; D-Fructose 6-phosphate; D-Glucose 1-phosphate; Glycerone phosphate; D-Glyceraldehyde 3-phosphate; (S)-Lactate; 3-Phospho-D-glycerate; beta-D-Glucose; 3-Phospho-D-glyceroyl phosphate; alpha-D-Glucose; D-Fructose 1,6-bisphosphate; Ethanol; 2-Phospho-D-glycerate; alpha-D-Glucose 6-phosphate; 2,3-Bisphospho-D-glycerate; beta-D-Glucose 6-phosphate; Salicin; 2-(alpha-Hydroxyethyl)thiamine diphosphate; Arbutin; Arbutin 6-phosphate; Salicin 6-phosphate; Enzyme N6-(lipoyl)lysine; Enzyme N6-(dihydrolipoyl)lysine; [Dihydrolipoyllysine-residue acetyltransferase] S-acetyldihydrolipoyllysine

Modules complete in this genome:
Glycolysis, core module involving three-carbon compounds (M00002)
Glycolysis (Embden-Meyerhof pathway), glucose => pyruvate (M00001)
Pyruvate oxidation, pyruvate => acetyl-CoA (M00307)

Related pathways:
Citrate cycle (TCA cycle); Pentose phosphate pathway; Starch and sucrose metabolism; Pyruvate metabolism; Propanoate metabolism; Carbon fixation by Calvin cycle
